KBase model GCF_000325665.1: Pentose and glucuronate interconversions
Organism: Brachyspira pilosicoli P43/6/78
5 reactions and 5 genes.
The model file names no subsystems; reactions are grouped by the subsystem or pathway that their identifiers have in BiGG, VMH, KEGG or MetaCyc, so a group may be only a fragment of its pathway.

reaction | equation | compartment | EC | gene rule | PMID
rxn01457_c0: D-Galacturonate aldose-ketose-isomerase | D-Galacturonate <-> D-Tagaturonate | cytosol | 5.3.1.12 | BPP43_RS00585 | -
rxn01390_c0: ATP:L-xylulose 1-phosphotransferase | ATP + L-Lyxulose <-> ADP + H+ + L-Xylulose 1-phosphate | cytosol | 2.7.1.5 | BPP43_RS02245 | -
rxn01291_c0: L-Arabitol:NADP+ 1-oxidoreductase | NADP + L-Lyxitol <-> NADPH + H+ + L-Arabinose | cytosol | 1.1.1.21 | BPP43_RS04330 and BPP43_RS11320 | -
rxn03885_c0: D-mannonate hydro-lyase | D-Mannonate -> H2O + 2-keto-3-deoxygluconate | cytosol | 4.2.1.8 | BPP43_RS00580 | -
rxn01080_c0: D-glucuronate aldose-ketose-isomerase | Glucuronate <-> D-Fructuronate | cytosol | 5.3.1.12 | BPP43_RS00585 | -